Alanine and aspartate metabolism in Enterococcus faecalis UAA907
Subsystem of AGORA2 Enterococcus faecalis UAA907, a genome-scale metabolic model of Enterococcus faecalis UAA907, version 2.01. It holds 6 reactions and 7 genes.

- L-alanine + glyoxylate → Glycine + Pyruvate in the cytosol. Alanine glyoxylate aminotransferase (irreversible) (EC 2.6.1.44), encoded by SCS_RS16065 and SCS_RS16065.
- L-alanine ⇌ D-alanine in the cytosol. Alanine Racemase (EC 5.1.1.1), encoded by 1157376.3.637.peg.
- 2 D-alanine + ATP → ADP + D-Alanyl-D-alanine + H+ + phosphate in the cytosol. D-alanine--D-alanine ligase (EC 6.3.2.4), no gene assigned.
- N(omega)-(L-Arginino)succinate ⇌ L-arginine + Fumarate in the cytosol. Argininosuccinate Lyase (EC 4.3.2.1), encoded by 1157376.3.2019_25.peg.
- L-asparagine + H2O → L-aspartate + Ammonium in the cytosol. L-Asparagine Amidohydrolase / Cyanoamino Acid Metabolism / Nitrogen Metabolism Ec:3.5.1.1 Ec:3.5.1.38, encoded by 1157376.3.1136_15.peg.
- 2-Oxoglutarate + L-aspartate ⇌ L-glutamate + Oxaloacetate in the cytosol. Aspartate Transaminase (EC 2.6.1.1), encoded by 1157376.3.170.peg or 1157376.3.2029.peg or 1157376.3.678.peg.